agita_genomic (mishakula-group/Dechloromonas_agitata_GSM): glucosinolate biosynthesis from tryptophan
Organism: an organism or community that the file does not name
5 reactions and 3 genes.

- H2O-c0 + L-Cysteine-c0 -> H+-c0 + Pyruvate-c0 + NH3-c0 + H2S-c0 in the cytosol. L-Cysteine hydrogen-sulfide-lyase (deaminating; pyruvate-forming) (EC 4.4.1.13, 4.4.1.6, 4.4.1.8), encoded by NZ_KI912532_1_3148521_3149789 or NZ_KI912532_1_89963_88911.
- H2O-c0 + L-Cystine-c0 <-> Pyruvate-c0 + NH3-c0 + Thiocysteine-c0 in the cytosol. L-Cystine L-Cysteine-lyase (deaminating) (EC 4.4.1.13, 4.4.1.6, 4.4.1.8), encoded by NZ_KI912532_1_3148521_3149789 or NZ_KI912532_1_89963_88911.
- H2O-c0 + Cystathionine -> Pyruvate-c0 + NH3-c0 + Homocysteine-c0 in the cytosol. Cystathionine L-homocysteine-lyase (deaminating) (EC 4.4.1.13, 4.4.1.6, 4.4.1.8), encoded by NZ_KI912532_1_3148515_3149783 or NZ_KI912532_1_89963_88911.
- H2O-c0 + Selenocystathionine-c0 -> Pyruvate-c0 + NH3-c0 + Selenohomocysteine-c0 in the cytosol. Selenocystathionine L-homocysteine-lyase (deaminating) (EC 4.4.1.13, 4.4.1.6, 4.4.1.8), encoded by NZ_KI912532_1_3148515_3149783 or NZ_KI912532_1_89963_88911.
- H2O-c0 + L-Cystathionine-c0 -> Pyruvate-c0 + NH3-c0 + Homocysteine-c0 in the cytosol. L-cystathionine L-homocysteine-lyase (deaminating; pyruvate-forming) (EC 4.4.1.13, 4.4.1.6, 4.4.1.8), encoded by NZ_KI912532_1_3148515_3149783 or NZ_KI912532_1_89963_88911.

Genes: NZ_KI912532_1_3148521_3149789, NZ_KI912532_1_89963_88911, NZ_KI912532_1_3148515_3149783